Biosynthesis of amino acids - Microbacterium triticisoli
KEGG pathway mimz01230
Organism: Microbacterium triticisoli (Prokaryotes > Bacteria > Actinomycetota > Microbacterium)
The steps and any description are KEGG's general ones. This genome's genes are matched to them by orthology.
Only part of this genome's gene assignments is listed here.
Class: Pathway map

[Lysine biosynthesis, succinyl-DAP pathway, aspartate => lysine (module M00016, complete in this genome)]
1. L-Aspartate => 4-Phospho-L-aspartate. Reaction R00480.
2. 4-Phospho-L-aspartate => L-Aspartate 4-semialdehyde. Reaction R02291.
3. L-Aspartate 4-semialdehyde => (2S,4S)-4-Hydroxy-2,3,4,5-tetrahydrodipicolinate. Reaction R10147.
4. (2S,4S)-4-Hydroxy-2,3,4,5-tetrahydrodipicolinate => 2,3,4,5-Tetrahydrodipicolinate. 2,3,4,5-Tetrahydrodipicolinate + NAD+ + H2O <=> (2S,4S)-4-Hydroxy-2,3,4,5-tetrahydrodipicolinate + NADH + H+ (R04198, EC 1.17.1.8). Catalysed by 4-hydroxy-tetrahydrodipicolinate reductase: dapB (OED01_06480). Alternatively: 2,3,4,5-Tetrahydrodipicolinate + NADP+ + H2O <=> (2S,4S)-4-Hydroxy-2,3,4,5-tetrahydrodipicolinate + NADPH + H+ (R04199, EC 1.17.1.8). Catalysed by 4-hydroxy-tetrahydrodipicolinate reductase: dapB.
5. 2,3,4,5-Tetrahydrodipicolinate => N-Succinyl-2-L-amino-6-oxoheptanedioate. Succinyl-CoA + 2,3,4,5-Tetrahydrodipicolinate + H2O <=> CoA + N-Succinyl-2-L-amino-6-oxoheptanedioate (R04365, EC 2.3.1.117). Catalysed by 2,3,4,5-tetrahydropyridine-2,6-dicarboxylate N-succinyltransferase: dapD (OED01_05180).
6. N-Succinyl-2-L-amino-6-oxoheptanedioate => N-Succinyl-LL-2,6-diaminoheptanedioate. N-Succinyl-LL-2,6-diaminoheptanedioate + 2-Oxoglutarate <=> N-Succinyl-2-L-amino-6-oxoheptanedioate + L-Glutamate (R04475, EC 2.6.1.17). Catalysed by N-succinyldiaminopimelate aminotransferase: OED01_05360.
7. N-Succinyl-LL-2,6-diaminoheptanedioate => LL-2,6-Diaminoheptanedioate. N-Succinyl-LL-2,6-diaminoheptanedioate + H2O <=> Succinate + LL-2,6-Diaminoheptanedioate (R02734, EC 3.5.1.18). Catalysed by succinyl-diaminopimelate desuccinylase: dapE (OED01_05185).
8. LL-2,6-Diaminoheptanedioate <=> meso-2,6-Diaminoheptanedioate (R02735, EC 5.1.1.7). Catalysed by diaminopimelate epimerase: dapF (OED01_06595).
9. meso-2,6-Diaminoheptanedioate => L-Lysine. Reaction R00451.

[Pentose phosphate pathway, non-oxidative phase, fructose-6P => ribose-5P (module M00007, complete in this genome)]
1. D-Fructose 6-phosphate + D-Glyceraldehyde 3-phosphate <=> D-Erythrose 4-phosphate + D-Xylulose 5-phosphate (R01067, EC 2.2.1.1). Catalysed by transketolase: tkt (OED01_08755).
2. D-Erythrose 4-phosphate + D-Fructose 6-phosphate <=> Sedoheptulose 7-phosphate + D-Glyceraldehyde 3-phosphate. Sedoheptulose 7-phosphate + D-Glyceraldehyde 3-phosphate <=> D-Erythrose 4-phosphate + D-Fructose 6-phosphate (R08575, EC 2.2.1.2). Catalysed by transaldolase: tal (OED01_08760).
3. Sedoheptulose 7-phosphate + D-Glyceraldehyde 3-phosphate <=> D-Ribose 5-phosphate + D-Xylulose 5-phosphate (R01641, EC 2.2.1.1). Catalysed by transketolase: tkt.
4. D-Xylulose 5-phosphate <=> D-Ribulose 5-phosphate. Reaction R01529.
5. D-Ribulose 5-phosphate <=> D-Ribose 5-phosphate. D-Ribose 5-phosphate <=> D-Ribulose 5-phosphate (R01056, EC 5.3.1.6). Catalysed by ribose 5-phosphate isomerase B: OED01_03105, OED01_13340.

[Arginine biosynthesis, ornithine => arginine (module M00844, complete in this genome)]
1. Carbamoyl phosphate + L-Ornithine => L-Citrulline. Carbamoyl phosphate + L-Ornithine <=> Orthophosphate + L-Citrulline (R01398, EC 2.1.3.3). Catalysed by ornithine carbamoyltransferase: argF (OED01_10340).
2. L-Citrulline + L-Aspartate => N-(L-Arginino)succinate. ATP + L-Citrulline + L-Aspartate <=> AMP + Diphosphate + N-(L-Arginino)succinate (R01954, EC 6.3.4.5). Catalysed by argininosuccinate synthase: argG (OED01_15575).
3. N-(L-Arginino)succinate => L-Arginine + Fumarate. N-(L-Arginino)succinate <=> Fumarate + L-Arginine (R01086, EC 4.3.2.1). Catalysed by argininosuccinate lyase: argH (OED01_10330).

[Serine biosynthesis, glycerate-3P => serine (module M00020, partly present)]
1. 3-Phospho-D-glycerate <=> 3-Phosphonooxypyruvate. Reaction R01513.
2. 3-Phosphonooxypyruvate <=> O-Phospho-L-serine. O-Phospho-L-serine + 2-Oxoglutarate <=> 3-Phosphonooxypyruvate + L-Glutamate (R04173, EC 2.6.1.52). Catalysed by phosphoserine aminotransferase: serC (OED01_04325).
3. O-Phospho-L-serine => L-Serine. O-Phospho-L-serine + H2O <=> L-Serine + Orthophosphate (R00582, EC 3.1.3.3). Catalysed by phosphoserine phosphatase: serB (OED01_08615).

[Proline biosynthesis, glutamate => proline (module M00015, partly present)]
1. L-Glutamate => L-Glutamyl 5-phosphate. ATP + L-Glutamate <=> ADP + L-Glutamyl 5-phosphate (R00239, EC 2.7.2.11). Catalysed by glutamate 5-kinase: proB (OED01_09295).
2. L-Glutamyl 5-phosphate => L-Glutamate 5-semialdehyde. Reaction R03313.
3. L-Glutamate 5-semialdehyde => (S)-1-Pyrroline-5-carboxylate. L-Glutamate 5-semialdehyde <=> (S)-1-Pyrroline-5-carboxylate + H2O (R03314). Non-enzymatic.
4. (S)-1-Pyrroline-5-carboxylate => L-Proline. L-Proline + NADP+ <=> (S)-1-Pyrroline-5-carboxylate + NADPH + H+ (R01251, EC 1.5.1.2). Catalysed by pyrroline-5-carboxylate reductase: proC (OED01_12730).

[Further reactions]
  Pyruvate => (S)-2-Acetolactate. (S)-2-Acetolactate + CO2 <=> 2 Pyruvate (R00226, EC 2.2.1.6). Catalysed by acetolactate synthase I/III small subunit: ilvN (OED01_06715).
  2-Oxobutanoate => (S)-2-Aceto-2-hydroxybutanoate. Pyruvate + 2-Oxobutanoate <=> (S)-2-Aceto-2-hydroxybutanoate + CO2 (R08648, EC 2.2.1.6). Catalysed by acetolactate synthase I/III small subunit: ilvN.
  L-Homoserine => O-Phospho-L-homoserine. ATP + L-Homoserine <=> ADP + O-Phospho-L-homoserine (R01771, EC 2.7.1.39). Catalysed by homoserine kinase: thrB (OED01_06065).
  N-Acetyl-L-glutamate => N-Acetyl-L-glutamate 5-phosphate. ATP + N-Acetyl-L-glutamate <=> ADP + N-Acetyl-L-glutamate 5-phosphate (R02649, EC 2.7.2.8). Catalysed by acetylglutamate kinase: argB (OED01_10350).
  N-Acetyl-L-glutamate 5-phosphate => N-Acetyl-L-glutamate 5-semialdehyde. N-Acetyl-L-glutamate 5-semialdehyde + Orthophosphate + NADP+ <=> N-Acetyl-L-glutamate 5-phosphate + NADPH + H+ (R03443, EC 1.2.1.38). Catalysed by N-acetyl-gamma-glutamyl-phosphate reductase: argC (OED01_10360).
  2-Dehydro-3-deoxy-D-arabino-heptonate 7-phosphate => 3-Dehydroquinate. 2-Dehydro-3-deoxy-D-arabino-heptonate 7-phosphate <=> 3-Dehydroquinate + Orthophosphate (R03083, EC 4.2.3.4). Catalysed by 3-dehydroquinate synthase: aroB (OED01_07980).
  3-Dehydroquinate => 3-Dehydroshikimate. 3-Dehydroquinate <=> 3-Dehydroshikimate + H2O (R03084, EC 4.2.1.10). Catalysed by 3-dehydroquinate dehydratase II: OED01_07990.
  Shikimate 3-phosphate => 5-O-(1-Carboxyvinyl)-3-phosphoshikimate. Phosphoenolpyruvate + Shikimate 3-phosphate <=> Orthophosphate + 5-O-(1-Carboxyvinyl)-3-phosphoshikimate (R03460, EC 2.5.1.19). Catalysed by 3-phosphoshikimate 1-carboxyvinyltransferase: aroA (OED01_05790).
  D-Glyceraldehyde 3-phosphate <=> 3-Phospho-D-glyceroyl phosphate. D-Glyceraldehyde 3-phosphate + Orthophosphate + NAD+ <=> 3-Phospho-D-glyceroyl phosphate + NADH + H+ (R01061, EC 1.2.1.12). Catalysed by glyceraldehyde 3-phosphate dehydrogenase (phosphorylating): gap (OED01_09575).
  Phosphoenolpyruvate => Pyruvate. ATP + Pyruvate <=> ADP + Phosphoenolpyruvate (R00200, EC 2.7.1.40). Catalysed by pyruvate kinase: pyk (OED01_08165).
  L-Threonine => 2-Oxobutanoate. L-Threonine <=> 2-Oxobutanoate + Ammonia (R00996, EC 4.3.1.19). Catalysed by threonine dehydratase: ilvA (OED01_04725).
  L-Methionine => S-Adenosyl-L-methionine. Orthophosphate + Diphosphate + S-Adenosyl-L-methionine <=> ATP + L-Methionine + H2O (R00177, EC 2.5.1.6). Catalysed by S-adenosylmethionine synthetase: metK (OED01_08080).
  Indoleglycerol phosphate => L-Tryptophan. L-Serine + Indoleglycerol phosphate <=> L-Tryptophan + D-Glyceraldehyde 3-phosphate + H2O (R02722, EC 4.2.1.20). Catalysed by tryptophan synthase alpha chain: trpA (OED01_08145).
  L-Arginine => L-Ornithine + Urea. L-Arginine + H2O <=> L-Ornithine + Urea (R00551, EC 3.5.3.1). Catalysed by arginase: OED01_05935.
  O-Phospho-L-homoserine => L-Threonine. O-Phospho-L-homoserine + H2O <=> L-Threonine + Orthophosphate (R01466, EC 4.2.3.1). Catalysed by threonine synthase: thrC (OED01_12890).
  (R)-2-Methylmalate => 2-Methylmaleate. (R)-2-Methylmalate <=> 2-Methylmaleate + H2O (R03896, EC 4.2.1.35). Catalysed by 3-isopropylmalate/(R)-2-methylmalate dehydratase small subunit: leuD (OED01_06875).
  2-Methylmaleate => D-erythro-3-Methylmalate. 2-Methylmaleate + H2O <=> D-erythro-3-Methylmalate (R03898, EC 4.2.1.35). Catalysed by 3-isopropylmalate/(R)-2-methylmalate dehydratase small subunit: leuD.
  Prephenate => Phenylpyruvate. Prephenate <=> Phenylpyruvate + H2O + CO2 (R01373, EC 4.2.1.51). Catalysed by prephenate dehydratase: pheA (OED01_02370).
  Isocitrate => 2-Oxoglutarate. Isocitrate + NADP+ <=> 2-Oxoglutarate + CO2 + NADPH + H+ (R00267, EC 1.1.1.42). Catalysed by isocitrate dehydrogenase: OED01_11745.
  L-Arogenate => L-Phenylalanine. L-Arogenate <=> L-Phenylalanine + H2O + CO2 (R00691, EC 4.2.1.51). Catalysed by prephenate dehydratase: pheA.
  L-Serine => O-Acetyl-L-serine. L-Serine + Acetyl-CoA <=> O-Acetyl-L-serine + CoA (R00586, EC 2.3.1.30). Catalysed by serine O-acetyltransferase: cysE (OED01_06085).
  D-Ribose 5-phosphate => 5-Phospho-alpha-D-ribose 1-diphosphate. ATP + D-Ribose 5-phosphate <=> AMP + 5-Phospho-alpha-D-ribose 1-diphosphate (R01049, EC 2.7.6.1). Catalysed by ribose-phosphate pyrophosphokinase: OED01_11025.
  5-Phospho-alpha-D-ribose 1-diphosphate => 1-(5-Phospho-D-ribosyl)-ATP. 1-(5-Phospho-D-ribosyl)-ATP + Diphosphate <=> ATP + 5-Phospho-alpha-D-ribose 1-diphosphate (R01071, EC 2.4.2.17). Catalysed by ATP phosphoribosyltransferase: hisG (OED01_08110).
  Phosphoribosyl-AMP => 5-(5-Phospho-D-ribosylaminoformimino)-1-(5-phosphoribosyl)-imidazole-4-carboxamide. Phosphoribosyl-AMP + H2O <=> 5-(5-Phospho-D-ribosylaminoformimino)-1-(5-phosphoribosyl)-imidazole-4-carboxamide (R04037, EC 3.5.4.19). Catalysed by phosphoribosyl-AMP cyclohydrolase: hisI (OED01_08120).
  N-(5'-Phospho-D-1'-ribulosylformimino)-5-amino-1-(5''-phospho-D-ribosyl)-4-imidazolecarboxamide => D-erythro-1-(Imidazol-4-yl)glycerol 3-phosphate. N-(5'-Phospho-D-1'-ribulosylformimino)-5-amino-1-(5''-phospho-D-ribosyl)-4-imidazolecarboxamide + L-Glutamine <=> D-erythro-1-(Imidazol-4-yl)glycerol 3-phosphate + 1-(5'-Phosphoribosyl)-5-amino-4-imidazolecarboxamide + L-Glutamate (R04558, EC 4.3.2.10). Catalysed by imidazole glycerol-phosphate synthase subunit HisH: hisH (OED01_10475).
  L-Histidinol phosphate => L-Histidinol. L-Histidinol phosphate + H2O <=> L-Histidinol + Orthophosphate (R03013, EC 3.1.3.15). Catalysed by histidinol-phosphatase: hisN (OED01_06630).
  3-Methyl-2-oxobutanoic acid => alpha-Isopropylmalate. alpha-Isopropylmalate + CoA <=> Acetyl-CoA + 3-Methyl-2-oxobutanoic acid + H2O (R01213, EC 2.3.3.13). Catalysed by 2-isopropylmalate synthase: leuA (OED01_08930).
  alpha-Isopropylmalate => (2R,3S)-3-Isopropylmalate. (2R,3S)-3-Isopropylmalate <=> alpha-Isopropylmalate (R10170, EC 4.2.1.33). Catalysed by 3-isopropylmalate/(R)-2-methylmalate dehydratase small subunit: leuD.
  L-Glutamine => L-Glutamate. 2 L-Glutamate + NADP+ <=> L-Glutamine + 2-Oxoglutarate + NADPH + H+ (R00114, EC 1.4.1.13). Catalysed by glutamate synthase (NADPH) large chain: gltB (OED01_08155).
  L-Serine => Pyruvate. L-Serine <=> Pyruvate + Ammonia (R00220, EC 4.3.1.19). Catalysed by threonine dehydratase: ilvA.
  2-Oxoglutarate <=> L-Glutamate. L-Alanine + 2-Oxoglutarate <=> Pyruvate + L-Glutamate (R00258, EC 2.6.1.2). Catalysed by alanine-synthesizing transaminase: OED01_05730.
  (S)-1-Pyrroline-5-carboxylate => L-Proline. L-Proline + NAD+ <=> (S)-1-Pyrroline-5-carboxylate + NADH + H+ (R01248, EC 1.5.1.2). Catalysed by pyrroline-5-carboxylate reductase: proC.
  L-Histidinol => L-Histidine. L-Histidinol + 2 NAD+ + H2O <=> L-Histidine + 2 NADH + 2 H+ (R01158, EC 1.1.1.23). Catalysed by histidinol dehydrogenase: hisD (OED01_09840).

[Modules complete in this genome]
  Cysteine biosynthesis, serine => cysteine (M00021)
  Shikimate pathway, phosphoenolpyruvate + erythrose-4P => chorismate (M00022)
  Histidine biosynthesis, PRPP => histidine (M00026)
  Citrate cycle, first carbon oxidation, oxaloacetate => 2-oxoglutarate (M00010)
  PRPP biosynthesis, ribose-5P => PRPP (M00005)
  Pentose phosphate pathway, non-oxidative phase, fructose-6P => ribose-5P (M00007)
  Lysine biosynthesis, succinyl-DAP pathway, aspartate => lysine (M00016)
  Leucine biosynthesis, 2-oxoisovalerate => 2-oxoisocaproate (M00432)
  Arginine biosynthesis, ornithine => arginine (M00844)
